Roseibacterium-elongatum (paromita98/RECONSTRUCTION-OF-GENOME-SCALE-METABOLIC-MODEL): polyhydroxybutanoate biosynthesis
Organism: Roseicyclus elongatus
11 reactions and 7 genes.

1. Acetyl-CoA:acetyl-CoA C-acetyltransferase (rxn00178_c0), EC 2.3.1.9
   2 Acetyl-CoA ⇌ CoA + Acetoacetyl-CoA  (cytosol)
   Genes: NZ_CP004372_1_2277660_2278862 or NZ_CP004372_1_3500904_3502112 or NZ_CP004372_1_807003_805837 or NZ_CP004372_1_977995_976835
   KEGG R00238; MetaNetX MNXR95194

2. (R)-3-Hydroxybutanoyl-CoA:NADP+ oxidoreductase (rxn01453_c0), EC 1.1.1.36
   H+ + NADPH + Acetoacetyl-CoA → NADP + (R)-3-Hydroxybutanoyl-CoA  (cytosol)
   Genes: NZ_CP004372_1_2295859_2297715 or NZ_CP004372_1_3503063_3505222
   KEGG R01977; MetaNetX MNXR107256

3. (S)-3-Hydroxybutanoyl-CoA:NADP+ oxidoreductase (rxn03861_c0), EC 1.1.1.36
   2 H+ + NADPH + Acetoacetyl-CoA → NADP + 3-Hydroxybutanoyl-CoA  (cytosol)
   Genes: NZ_CP004372_1_2295859_2297715 or NZ_CP004372_1_3503063_3505222 or NZ_CP004372_1_1494604_1493771
   KEGG R05576; MetaNetX MNXR109694

4. 3_Hydroxybutyryl_CoA_reductase (rxn11381_c0), EC 1.1.1.36
   NAD + M_3_Hydroxybutyryl_CoA ⇌ 2 H+ + NADH + Acetoacetyl-CoA  (cytosol)
   Genes: NZ_CP004372_1_2295859_2297715 or NZ_CP004372_1_3503063_3505222

5. butanoyl-CoA:acetyl-CoA C-butanoyltransferase (rxn00874_c0), EC 2.3.1.9, 2.3.1.16
   Acetyl-CoA + Butyryl-CoA ⇌ CoA + 3-Oxohexanoyl-CoA  (cytosol)
   Genes: NZ_CP004372_1_2277660_2278862
   KEGG R01177; MetaNetX MNXR95196

6. (3R)-3-Hydroxyacyl-CoA:NADP+ oxidoreductase (rxn12770_c0), EC 1.1.1.36
   H+ + NADPH + 3-Oxohexanoyl-CoA ⇌ NADP + (R)-Hydroxyhexanoyl-CoA  (cytosol)
   Genes: NZ_CP004372_1_2295859_2297715 or NZ_CP004372_1_3503063_3505222

7. (3R)-3-Hydroxyacyl-CoA:NADP+ oxidoreductase (rxn06038_c0), EC 1.1.1.36
   NADP + (R)-3-Hydroxyacyl-CoA ⇌ H+ + NADPH + 3-Oxoacyl-CoA  (cytosol)
   Genes: NZ_CP004372_1_2295859_2297715 or NZ_CP004372_1_3503063_3505222
   KEGG R01779; MetaNetX MNXR107165

8. (3R)-3-Hydroxyacyl-CoA:NADP+ oxidoreductase (rxn12767_c0), EC 1.1.1.36
   H+ + NADPH + 3-Oxodecanoyl-CoA ⇌ NADP + (R)-Hydroxydecanoyl-CoA  (cytosol)
   Genes: NZ_CP004372_1_2295859_2297715 or NZ_CP004372_1_3503063_3505222

9. (R)-Hydroxyacyl-CoA:NADP oxidoreductase (rxn12768_c0), EC 1.1.1.36
   H+ + NADPH + 3-Oxododecanoyl-CoA ⇌ NADP + (R)-3-Hydroxydodecanoyl-CoA  (cytosol)
   Genes: NZ_CP004372_1_2295859_2297715 or NZ_CP004372_1_3503063_3505222

10. (3R)-3-Hydroxyacyl-CoA:NADP+ oxidoreductase (rxn12769_c0), EC 1.1.1.36
   H+ + NADPH + 3-Oxotetradecanoyl-CoA ⇌ NADP + (R)-3-hydroxytetradecanoyl-coa  (cytosol)
   Genes: NZ_CP004372_1_2295859_2297715 or NZ_CP004372_1_3503063_3505222

11. (3R)-3-Hydroxyacyl-CoA:NADP+ oxidoreductase (rxn12771_c0), EC 1.1.1.36
   H+ + NADPH + 3-Oxooctanoyl-CoA ⇌ NADP + (R)-Hydroxyoctanoyl-CoA  (cytosol)
   Genes: NZ_CP004372_1_2295859_2297715 or NZ_CP004372_1_3503063_3505222

Genes: NZ_CP004372_1_2277660_2278862, NZ_CP004372_1_3500904_3502112, NZ_CP004372_1_807003_805837, NZ_CP004372_1_977995_976835, NZ_CP004372_1_2295859_2297715, NZ_CP004372_1_3503063_3505222, NZ_CP004372_1_1494604_1493771